Tetrahydrobiopterin metabolism in Lactobacillus paracasei subsp paracasei Lpp120
Subsystem of AGORA2 Lactobacillus paracasei subsp paracasei Lpp120, a genome-scale metabolic model of Lactobacillus paracasei subsp paracasei Lpp120, version 2.01. It holds 3 reactions and 1 gene.
Reactions are grouped by the subsystem they have in other AGORA2 strains.

1. 6, 7-Dihydropteridine Reductase (DHPR), EC 1.5.1.34
   6,7-dihydrobiopterin + H+ + NADH => NAD+ + 5,6,7,8-tetrahydrobiopterin  (cytoplasm)
   Genes: LPP120_RS10115

2. GTP Cyclohydrolase I (GTPCI), EC 3.5.4.16
   GTP + H2O => 7,8-dihydroneopterin 3-triphosphate(4-) + Formate + H+  (cytoplasm)

3. NADPH:6, 7-Dihydropteridine Oxidoreductase Ec:1.5.1.34 (r0398)
   6,7-dihydrobiopterin + H+ + NADPH => NADP+ + 5,6,7,8-tetrahydrobiopterin  (cytoplasm)
   Genes: LPP120_RS10115